One subsystem of PlantCoreMetabolism v2.0.0 (sshameer/Sorghum), a genome-scale metabolic model of an organism or community that the file does not name: 5 reactions.

reaction | equation | compartment | EC | gene rule | PMID
PRPPAMIDOTRANS-RXN:Amidophosphoribosyltransferase | 0.8 PRPP + L-Glutamine + 0.2 aPRPP + H2O -> 2.15 H+ + 0.5 5-P-BETA-D-RIBOSYL-AMINE + 0.45 bPPI + 0.55 PPi + L-Glutamate + 0.5 5-P-BETA-D-RIBOSYL-AMINE | plastid | 2.4.2.14 | - | -
GLYRIBONUCSYN-RXN:Phosphoribosylamine--glycine ligase | 0.18 H+ + 0.5 5-P-BETA-D-RIBOSYL-AMINE + Glycine + 0.5 5-P-BETA-D-RIBOSYL-AMINE + 0.1 aATP + 0.9 ATP -> 0.58 5-PHOSPHO-RIBOSYL-GLYCINEAMIDE + 0.2 aADP + 0.42 5-PHOSPHO-RIBOSYL-GLYCINEAMIDE + 0.8 ADP + Pi | plastid | 6.3.4.13 | - | -
GART-RXN:Phosphoribosylglycinamide formyltransferase | 10-FORMYL-THF + 0.42 5-PHOSPHO-RIBOSYL-GLYCINEAMIDE + 0.58 5-PHOSPHO-RIBOSYL-GLYCINEAMIDE -> Tetrahydrofolate + 5-P-RIBOSYL-N-FORMYLGLYCINEAMIDE + 0.58 H+ | plastid | 2.1.2.2 | - | -
FGAMSYN-RXN:phosphoribosylformylglycinamidine synthetase | 0.9 ATP + 0.1 aATP + L-Glutamine + H2O + 5-P-RIBOSYL-N-FORMYLGLYCINEAMIDE -> Pi + 0.8 5-PHOSPHORIBOSYL-N-FORMYLGLYCINEAMIDINE + L-Glutamate + 0.8 ADP + 0.2 5-PHOSPHORIBOSYL-N-FORMYLGLYCINEAMIDINE + 0.2 aADP + 1.7 H+ | plastid | 6.3.5.3 | - | -
AIRS-RXN:NIL | 0.8 5-PHOSPHORIBOSYL-N-FORMYLGLYCINEAMIDINE + 0.1 aATP + 0.2 5-PHOSPHORIBOSYL-N-FORMYLGLYCINEAMIDINE + 0.9 ATP -> 0.64 H+ + 0.46 5-PHOSPHORIBOSYL-5-AMINOIMIDAZOLE + 0.8 ADP + 0.2 aADP + 0.54 5-PHOSPHORIBOSYL-5-AMINOIMIDAZOLE + Pi | plastid | 6.3.3.1 | - | -

Subsystem: 5-aminoimidazoleribonucleotidebiosynthesisII